Transport in an organism or community that the file does not name (part 25 of 67)
Subsystem of HepG2_ecModel (SysBioChalmers/EnzymeConstrained_humanModels), a genome-scale metabolic model of an organism or community that the file does not name. It holds 14305 reactions and 619 genes.
The model file names no subsystems; reactions are grouped by the subsystem or pathway that their identifiers have in BiGG, VMH, KEGG or MetaCyc, so a group may be only a fragment of its pathway.

5320. (No1) (HMR_0324No1)
   8.41751e-07 prot_O00154 [extracellular] + pmet_HMR_0324 [cytosol] → cis-cetoleic acid [cytosol] + CoA [cytosol]

5321. (No2) (HMR_0324No2)
   8.41751e-07 prot_P49753 [extracellular] + pmet_HMR_0324 [cytosol] → cis-cetoleic acid [cytosol] + CoA [cytosol]

5322. (No3) (HMR_0324No3)
   8.41751e-07 prot_Q86TX2 [extracellular] + pmet_HMR_0324 [cytosol] → cis-cetoleic acid [cytosol] + CoA [cytosol]

5323. (No1) (HMR_0328No1)
   8.41751e-07 prot_O00154 [extracellular] + pmet_HMR_0328 [cytosol] → CoA [cytosol] + tricosanoic acid [cytosol]

5324. (No2) (HMR_0328No2)
   8.41751e-07 prot_P49753 [extracellular] + pmet_HMR_0328 [cytosol] → CoA [cytosol] + tricosanoic acid [cytosol]

5325. (No3) (HMR_0328No3)
   8.41751e-07 prot_Q86TX2 [extracellular] + pmet_HMR_0328 [cytosol] → CoA [cytosol] + tricosanoic acid [cytosol]

5326. (No1) (HMR_0332No1)
   8.41751e-07 prot_O00154 [extracellular] + pmet_HMR_0332 [cytosol] → CoA [cytosol] + lignocerate [cytosol]

5327. (No2) (HMR_0332No2)
   8.41751e-07 prot_P49753 [extracellular] + pmet_HMR_0332 [cytosol] → CoA [cytosol] + lignocerate [cytosol]

5328. (No3) (HMR_0332No3)
   8.41751e-07 prot_Q86TX2 [extracellular] + pmet_HMR_0332 [cytosol] → CoA [cytosol] + lignocerate [cytosol]

5329. (No1) (HMR_0338No1)
   8.41751e-07 prot_O00154 [extracellular] + pmet_HMR_0338 [cytosol] → CoA [cytosol] + nervonic acid [cytosol]

5330. (No2) (HMR_0338No2)
   8.41751e-07 prot_P49753 [extracellular] + pmet_HMR_0338 [cytosol] → CoA [cytosol] + nervonic acid [cytosol]

5331. (No3) (HMR_0338No3)
   8.41751e-07 prot_Q86TX2 [extracellular] + pmet_HMR_0338 [cytosol] → CoA [cytosol] + nervonic acid [cytosol]

5332. (No1) (HMR_0342No1)
   8.41751e-07 prot_O00154 [extracellular] + pmet_HMR_0342 [cytosol] → cerotic acid [cytosol] + CoA [cytosol]

5333. (No2) (HMR_0342No2)
   8.41751e-07 prot_P49753 [extracellular] + pmet_HMR_0342 [cytosol] → cerotic acid [cytosol] + CoA [cytosol]

5334. (No3) (HMR_0342No3)
   8.41751e-07 prot_Q86TX2 [extracellular] + pmet_HMR_0342 [cytosol] → cerotic acid [cytosol] + CoA [cytosol]

5335. (No1) (HMR_0346No1)
   8.41751e-07 prot_O00154 [extracellular] + pmet_HMR_0346 [cytosol] → CoA [cytosol] + ximenic acid [cytosol]

5336. (No2) (HMR_0346No2)
   8.41751e-07 prot_P49753 [extracellular] + pmet_HMR_0346 [cytosol] → CoA [cytosol] + ximenic acid [cytosol]

5337. (No3) (HMR_0346No3)
   8.41751e-07 prot_Q86TX2 [extracellular] + pmet_HMR_0346 [cytosol] → CoA [cytosol] + ximenic acid [cytosol]

5338. (No1) (HMR_0350No1)
   8.41751e-07 prot_O00154 [extracellular] + pmet_HMR_0350 [cytosol] → CoA [cytosol] + linolenate [cytosol]

5339. (No2) (HMR_0350No2)
   8.41751e-07 prot_P49753 [extracellular] + pmet_HMR_0350 [cytosol] → CoA [cytosol] + linolenate [cytosol]

5340. (No3) (HMR_0350No3)
   8.41751e-07 prot_Q86TX2 [extracellular] + pmet_HMR_0350 [cytosol] → CoA [cytosol] + linolenate [cytosol]

5341. (No1) (HMR_0354No1)
   8.41751e-07 prot_O00154 [extracellular] + pmet_HMR_0354 [cytosol] → CoA [cytosol] + stearidonic acid [cytosol]

5342. (No2) (HMR_0354No2)
   8.41751e-07 prot_P49753 [extracellular] + pmet_HMR_0354 [cytosol] → CoA [cytosol] + stearidonic acid [cytosol]

5343. (No3) (HMR_0354No3)
   8.41751e-07 prot_Q86TX2 [extracellular] + pmet_HMR_0354 [cytosol] → CoA [cytosol] + stearidonic acid [cytosol]

5344. (No1) (HMR_0358No1)
   8.41751e-07 prot_O00154 [extracellular] + pmet_HMR_0358 [cytosol] → CoA [cytosol] + omega-3-arachidonic acid [cytosol]

5345. (No2) (HMR_0358No2)
   8.41751e-07 prot_P49753 [extracellular] + pmet_HMR_0358 [cytosol] → CoA [cytosol] + omega-3-arachidonic acid [cytosol]

5346. (No3) (HMR_0358No3)
   8.41751e-07 prot_Q86TX2 [extracellular] + pmet_HMR_0358 [cytosol] → CoA [cytosol] + omega-3-arachidonic acid [cytosol]

5347. (No1) (HMR_0362No1)
   8.41751e-07 prot_O00154 [extracellular] + pmet_HMR_0362 [cytosol] → CoA [cytosol] + EPA [cytosol]

5348. (No2) (HMR_0362No2)
   8.41751e-07 prot_P49753 [extracellular] + pmet_HMR_0362 [cytosol] → CoA [cytosol] + EPA [cytosol]

5349. (No3) (HMR_0362No3)
   8.41751e-07 prot_Q86TX2 [extracellular] + pmet_HMR_0362 [cytosol] → CoA [cytosol] + EPA [cytosol]

5350. (No1) (HMR_0366No1)
   8.41751e-07 prot_O00154 [extracellular] + pmet_HMR_0366 [cytosol] → CoA [cytosol] + DPA [cytosol]

5351. (No2) (HMR_0366No2)
   8.41751e-07 prot_P49753 [extracellular] + pmet_HMR_0366 [cytosol] → CoA [cytosol] + DPA [cytosol]

5352. (No3) (HMR_0366No3)
   8.41751e-07 prot_Q86TX2 [extracellular] + pmet_HMR_0366 [cytosol] → CoA [cytosol] + DPA [cytosol]

5353. (No1) (HMR_0370No1)
   8.41751e-07 prot_O00154 [extracellular] + pmet_HMR_0370 [cytosol] → (9Z,12Z,15Z,18Z,21Z)-TPA [cytosol] + CoA [cytosol]

5354. (No2) (HMR_0370No2)
   8.41751e-07 prot_P49753 [extracellular] + pmet_HMR_0370 [cytosol] → (9Z,12Z,15Z,18Z,21Z)-TPA [cytosol] + CoA [cytosol]

5355. (No3) (HMR_0370No3)
   8.41751e-07 prot_Q86TX2 [extracellular] + pmet_HMR_0370 [cytosol] → (9Z,12Z,15Z,18Z,21Z)-TPA [cytosol] + CoA [cytosol]

5356. (No1) (HMR_0374No1)
   8.41751e-07 prot_O00154 [extracellular] + pmet_HMR_0374 [cytosol] → (6Z,9Z,12Z,15Z,18Z,21Z)-THA [cytosol] + CoA [cytosol]

5357. (No2) (HMR_0374No2)
   8.41751e-07 prot_P49753 [extracellular] + pmet_HMR_0374 [cytosol] → (6Z,9Z,12Z,15Z,18Z,21Z)-THA [cytosol] + CoA [cytosol]

5358. (No3) (HMR_0374No3)
   8.41751e-07 prot_Q86TX2 [extracellular] + pmet_HMR_0374 [cytosol] → (6Z,9Z,12Z,15Z,18Z,21Z)-THA [cytosol] + CoA [cytosol]

5359. (No1) (HMR_0378No1)
   8.41751e-07 prot_O00154 [extracellular] + pmet_HMR_0378 [cytosol] → CoA [cytosol] + DHA [cytosol]

5360. (No2) (HMR_0378No2)
   8.41751e-07 prot_P49753 [extracellular] + pmet_HMR_0378 [cytosol] → CoA [cytosol] + DHA [cytosol]

5361. (No3) (HMR_0378No3)
   8.41751e-07 prot_Q86TX2 [extracellular] + pmet_HMR_0378 [cytosol] → CoA [cytosol] + DHA [cytosol]

5362. (No1) (HMR_0382No1)
   8.41751e-07 prot_O00154 [extracellular] + pmet_HMR_0382 [cytosol] → (11Z,14Z,17Z)-eicosatrienoic acid [cytosol] + CoA [cytosol]

5363. (No2) (HMR_0382No2)
   8.41751e-07 prot_P49753 [extracellular] + pmet_HMR_0382 [cytosol] → (11Z,14Z,17Z)-eicosatrienoic acid [cytosol] + CoA [cytosol]

5364. (No3) (HMR_0382No3)
   8.41751e-07 prot_Q86TX2 [extracellular] + pmet_HMR_0382 [cytosol] → (11Z,14Z,17Z)-eicosatrienoic acid [cytosol] + CoA [cytosol]

5365. (No1) (HMR_0386No1)
   8.41751e-07 prot_O00154 [extracellular] + pmet_HMR_0386 [cytosol] → 13,16,19-docosatrienoic acid [cytosol] + CoA [cytosol]

5366. (No2) (HMR_0386No2)
   8.41751e-07 prot_P49753 [extracellular] + pmet_HMR_0386 [cytosol] → 13,16,19-docosatrienoic acid [cytosol] + CoA [cytosol]

5367. (No3) (HMR_0386No3)
   8.41751e-07 prot_Q86TX2 [extracellular] + pmet_HMR_0386 [cytosol] → 13,16,19-docosatrienoic acid [cytosol] + CoA [cytosol]

5368. (No1) (HMR_0390No1)
   8.41751e-07 prot_O00154 [extracellular] + pmet_HMR_0390 [cytosol] → 10,13,16,19-docosatetraenoic acid [cytosol] + CoA [cytosol]

5369. (No2) (HMR_0390No2)
   8.41751e-07 prot_P49753 [extracellular] + pmet_HMR_0390 [cytosol] → 10,13,16,19-docosatetraenoic acid [cytosol] + CoA [cytosol]

5370. (No3) (HMR_0390No3)
   8.41751e-07 prot_Q86TX2 [extracellular] + pmet_HMR_0390 [cytosol] → 10,13,16,19-docosatetraenoic acid [cytosol] + CoA [cytosol]

5371. (No1) (HMR_0394No1)
   8.41751e-07 prot_O00154 [extracellular] + pmet_HMR_0394 [cytosol] → 12,15,18,21-tetracosatetraenoic acid [cytosol] + CoA [cytosol]

5372. (No2) (HMR_0394No2)
   8.41751e-07 prot_P49753 [extracellular] + pmet_HMR_0394 [cytosol] → 12,15,18,21-tetracosatetraenoic acid [cytosol] + CoA [cytosol]

5373. (No3) (HMR_0394No3)
   8.41751e-07 prot_Q86TX2 [extracellular] + pmet_HMR_0394 [cytosol] → 12,15,18,21-tetracosatetraenoic acid [cytosol] + CoA [cytosol]

5374. (No1) (HMR_0398No1)
   8.41751e-07 prot_O00154 [extracellular] + pmet_HMR_0398 [cytosol] → CoA [cytosol] + linoleate [cytosol]

5375. (No2) (HMR_0398No2)
   8.41751e-07 prot_P49753 [extracellular] + pmet_HMR_0398 [cytosol] → CoA [cytosol] + linoleate [cytosol]

5376. (No3) (HMR_0398No3)
   8.41751e-07 prot_Q86TX2 [extracellular] + pmet_HMR_0398 [cytosol] → CoA [cytosol] + linoleate [cytosol]

5377. (No1) (HMR_0402No1)
   8.41751e-07 prot_O00154 [extracellular] + pmet_HMR_0402 [cytosol] → CoA [cytosol] + gamma-linolenate [cytosol]

5378. (No2) (HMR_0402No2)
   8.41751e-07 prot_P49753 [extracellular] + pmet_HMR_0402 [cytosol] → CoA [cytosol] + gamma-linolenate [cytosol]

5379. (No3) (HMR_0402No3)
   8.41751e-07 prot_Q86TX2 [extracellular] + pmet_HMR_0402 [cytosol] → CoA [cytosol] + gamma-linolenate [cytosol]

5380. (No1) (HMR_0406No1)
   8.41751e-07 prot_O00154 [extracellular] + pmet_HMR_0406 [cytosol] → CoA [cytosol] + dihomo-gamma-linolenate [cytosol]

5381. (No2) (HMR_0406No2)
   8.41751e-07 prot_P49753 [extracellular] + pmet_HMR_0406 [cytosol] → CoA [cytosol] + dihomo-gamma-linolenate [cytosol]

5382. (No3) (HMR_0406No3)
   8.41751e-07 prot_Q86TX2 [extracellular] + pmet_HMR_0406 [cytosol] → CoA [cytosol] + dihomo-gamma-linolenate [cytosol]

5383. (No1) (HMR_0410No1)
   8.41751e-07 prot_O00154 [extracellular] + pmet_HMR_0410 [cytosol] → arachidonate [cytosol] + CoA [cytosol]

5384. (No2) (HMR_0410No2)
   8.41751e-07 prot_P49753 [extracellular] + pmet_HMR_0410 [cytosol] → arachidonate [cytosol] + CoA [cytosol]

5385. (No3) (HMR_0410No3)
   8.41751e-07 prot_Q86TX2 [extracellular] + pmet_HMR_0410 [cytosol] → arachidonate [cytosol] + CoA [cytosol]

5386. (No1) (HMR_0414No1)
   8.41751e-07 prot_O00154 [extracellular] + pmet_HMR_0414 [cytosol] → adrenic acid [cytosol] + CoA [cytosol]

5387. (No2) (HMR_0414No2)
   8.41751e-07 prot_P49753 [extracellular] + pmet_HMR_0414 [cytosol] → adrenic acid [cytosol] + CoA [cytosol]

5388. (No3) (HMR_0414No3)
   8.41751e-07 prot_Q86TX2 [extracellular] + pmet_HMR_0414 [cytosol] → adrenic acid [cytosol] + CoA [cytosol]

5389. (No1) (HMR_0418No1)
   8.41751e-07 prot_O00154 [extracellular] + pmet_HMR_0418 [cytosol] → (9Z,12Z,15Z,18Z)-TTA [cytosol] + CoA [cytosol]

5390. (No2) (HMR_0418No2)
   8.41751e-07 prot_P49753 [extracellular] + pmet_HMR_0418 [cytosol] → (9Z,12Z,15Z,18Z)-TTA [cytosol] + CoA [cytosol]

5391. (No3) (HMR_0418No3)
   8.41751e-07 prot_Q86TX2 [extracellular] + pmet_HMR_0418 [cytosol] → (9Z,12Z,15Z,18Z)-TTA [cytosol] + CoA [cytosol]

5392. (No1) (HMR_0422No1)
   8.41751e-07 prot_O00154 [extracellular] + pmet_HMR_0422 [cytosol] → (6Z,9Z,12Z,15Z,18Z)-TPA [cytosol] + CoA [cytosol]

5393. (No2) (HMR_0422No2)
   8.41751e-07 prot_P49753 [extracellular] + pmet_HMR_0422 [cytosol] → (6Z,9Z,12Z,15Z,18Z)-TPA [cytosol] + CoA [cytosol]

5394. (No3) (HMR_0422No3)
   8.41751e-07 prot_Q86TX2 [extracellular] + pmet_HMR_0422 [cytosol] → (6Z,9Z,12Z,15Z,18Z)-TPA [cytosol] + CoA [cytosol]

5395. (No1) (HMR_0426No1)
   8.41751e-07 prot_O00154 [extracellular] + pmet_HMR_0426 [cytosol] → (4Z,7Z,10Z,13Z,16Z)-DPA [cytosol] + CoA [cytosol]

5396. (No2) (HMR_0426No2)
   8.41751e-07 prot_P49753 [extracellular] + pmet_HMR_0426 [cytosol] → (4Z,7Z,10Z,13Z,16Z)-DPA [cytosol] + CoA [cytosol]

5397. (No3) (HMR_0426No3)
   8.41751e-07 prot_Q86TX2 [extracellular] + pmet_HMR_0426 [cytosol] → (4Z,7Z,10Z,13Z,16Z)-DPA [cytosol] + CoA [cytosol]

5398. (No1) (HMR_0430No1)
   8.41751e-07 prot_O00154 [extracellular] + pmet_HMR_0430 [cytosol] → (11Z,14Z)-eicosadienoic acid [cytosol] + CoA [cytosol]

5399. (No2) (HMR_0430No2)
   8.41751e-07 prot_P49753 [extracellular] + pmet_HMR_0430 [cytosol] → (11Z,14Z)-eicosadienoic acid [cytosol] + CoA [cytosol]

5400. (No3) (HMR_0430No3)
   8.41751e-07 prot_Q86TX2 [extracellular] + pmet_HMR_0430 [cytosol] → (11Z,14Z)-eicosadienoic acid [cytosol] + CoA [cytosol]

5401. (No1) (HMR_0434No1)
   8.41751e-07 prot_O00154 [extracellular] + pmet_HMR_0434 [cytosol] → (13Z,16Z)-docosadienoic acid [cytosol] + CoA [cytosol]

5402. (No2) (HMR_0434No2)
   8.41751e-07 prot_P49753 [extracellular] + pmet_HMR_0434 [cytosol] → (13Z,16Z)-docosadienoic acid [cytosol] + CoA [cytosol]

5403. (No3) (HMR_0434No3)
   8.41751e-07 prot_Q86TX2 [extracellular] + pmet_HMR_0434 [cytosol] → (13Z,16Z)-docosadienoic acid [cytosol] + CoA [cytosol]

5404. (No1) (HMR_0438No1)
   8.41751e-07 prot_O00154 [extracellular] + pmet_HMR_0438 [cytosol] → 10,13,16-docosatriynoic acid [cytosol] + CoA [cytosol]

5405. (No2) (HMR_0438No2)
   8.41751e-07 prot_P49753 [extracellular] + pmet_HMR_0438 [cytosol] → 10,13,16-docosatriynoic acid [cytosol] + CoA [cytosol]

5406. (No3) (HMR_0438No3)
   8.41751e-07 prot_Q86TX2 [extracellular] + pmet_HMR_0438 [cytosol] → 10,13,16-docosatriynoic acid [cytosol] + CoA [cytosol]

5407. (No1) (HMR_0159No1)
   pmet_HMR_0159 [cytosol] + 0.00574384 prot_P50416 [extracellular] → CoA [cytosol] + O-butanoylcarnitine [cytosol]

5408. (No2) (HMR_0159No2)
   pmet_HMR_0159 [cytosol] + 0.00574384 prot_Q92523 [extracellular] → CoA [cytosol] + O-butanoylcarnitine [cytosol]

5409. (No1) (HMR_2591No1)
   0.00574384 prot_P50416 [extracellular] + pmet_HMR_2591 [cytosol] → acetyl-CoA [cytosol] + L-carnitine [cytosol]

5410. (No2) (HMR_2591No2)
   0.00574384 prot_Q92523 [extracellular] + pmet_HMR_2591 [cytosol] → acetyl-CoA [cytosol] + L-carnitine [cytosol]

5411. (No1) (HMR_2594No1)
   0.00574384 prot_P50416 [extracellular] + pmet_HMR_2594 [cytosol] → L-carnitine [cytosol] + propanoyl-CoA [cytosol]

5412. (No2) (HMR_2594No2)
   0.00574384 prot_Q92523 [extracellular] + pmet_HMR_2594 [cytosol] → L-carnitine [cytosol] + propanoyl-CoA [cytosol]

5413. (No1) (HMR_2599No1)
   0.00574384 prot_P50416 [extracellular] + pmet_HMR_2599 [cytosol] → L-carnitine [cytosol] + malonyl-CoA [cytosol]

5414. (No2) (HMR_2599No2)
   0.00574384 prot_Q92523 [extracellular] + pmet_HMR_2599 [cytosol] → L-carnitine [cytosol] + malonyl-CoA [cytosol]

5415. (No1) (HMR_2602No1)
   0.00574384 prot_P50416 [extracellular] + pmet_HMR_2602 [cytosol] → lauroyl-CoA [cytosol] + L-carnitine [cytosol]

5416. (No2) (HMR_2602No2)
   0.00574384 prot_Q92523 [extracellular] + pmet_HMR_2602 [cytosol] → lauroyl-CoA [cytosol] + L-carnitine [cytosol]

5417. (No1) (HMR_2605No1)
   0.00574384 prot_P50416 [extracellular] + pmet_HMR_2605 [cytosol] → L-carnitine [cytosol] + tridecanoyl-CoA [cytosol]

5418. (No2) (HMR_2605No2)
   0.00574384 prot_Q92523 [extracellular] + pmet_HMR_2605 [cytosol] → L-carnitine [cytosol] + tridecanoyl-CoA [cytosol]

5419. (No1) (HMR_2608No1)
   0.00574384 prot_P50416 [extracellular] + pmet_HMR_2608 [cytosol] → L-carnitine [cytosol] + myristoyl-CoA [cytosol]

5420. (No1) (HMR_2281No1)
   H+ [cytosol] + myristoyl-CoA [cytosol] + NADPH [cytosol] + O2 [cytosol] + 0.000793651 prot_O00767 [extracellular] → (9E)-tetradecenoyl-CoA [cytosol] + 2 H2O [cytosol] + NADP+ [cytosol]
   Genes: SCD

5421. (No1) (HMR_2282No1)
   H+ [cytosol] + myristoyl-CoA [cytosol] + NADPH [cytosol] + O2 [cytosol] + 0.000793651 prot_O00767 [extracellular] → (7Z)-tetradecenoyl-CoA [cytosol] + 2 H2O [cytosol] + NADP+ [cytosol]
   Genes: SCD

5422. (No1) (HMR_2284No1)
   H+ [cytosol] + myristoyl-CoA [cytosol] + NADPH [cytosol] + O2 [cytosol] + 0.000793651 prot_O00767 [extracellular] → 5-tetradecenoyl-CoA [cytosol] + 2 H2O [cytosol] + NADP+ [cytosol]
   Genes: SCD

5423. (No2) (HMR_2608No2)
   0.00574384 prot_Q92523 [extracellular] + pmet_HMR_2608 [cytosol] → L-carnitine [cytosol] + myristoyl-CoA [cytosol]

5424. (No1) (HMR_2611No1)
   0.00574384 prot_P50416 [extracellular] + pmet_HMR_2611 [cytosol] → CoA [cytosol] + tetradecenoylcarnitine(5) [cytosol]

5425. (No2) (HMR_2611No2)
   0.00574384 prot_Q92523 [extracellular] + pmet_HMR_2611 [cytosol] → CoA [cytosol] + tetradecenoylcarnitine(5) [cytosol]

5426. (No1) (HMR_2614No1)
   0.00574384 prot_P50416 [extracellular] + pmet_HMR_2614 [cytosol] → CoA [cytosol] + tetradecenoylcarnitine(7) [cytosol]

5427. (No2) (HMR_2614No2)
   0.00574384 prot_Q92523 [extracellular] + pmet_HMR_2614 [cytosol] → CoA [cytosol] + tetradecenoylcarnitine(7) [cytosol]

5428. (No1) (HMR_2620No1)
   0.00574384 prot_P50416 [extracellular] + pmet_HMR_2620 [cytosol] → CoA [cytosol] + tetradecenoylcarnitine(9) [cytosol]

5429. (No2) (HMR_2620No2)
   0.00574384 prot_Q92523 [extracellular] + pmet_HMR_2620 [cytosol] → CoA [cytosol] + tetradecenoylcarnitine(9) [cytosol]

5430. (No1) (HMR_2623No1)
   0.00574384 prot_P50416 [extracellular] + pmet_HMR_2623 [cytosol] → L-carnitine [cytosol] + pentadecanoyl-CoA [cytosol]

5431. (No2) (HMR_2623No2)
   0.00574384 prot_Q92523 [extracellular] + pmet_HMR_2623 [cytosol] → L-carnitine [cytosol] + pentadecanoyl-CoA [cytosol]

5432. (No1) (HMR_2626No1)
   0.00574384 prot_P50416 [extracellular] + pmet_HMR_2626 [cytosol] → L-carnitine [cytosol] + palmitoyl-CoA [cytosol]

5433. (No1) (HMR_2286No1)
   H+ [cytosol] + NADPH [cytosol] + O2 [cytosol] + palmitoyl-CoA [cytosol] + 0.000793651 prot_O00767 [extracellular] → 2 H2O [cytosol] + NADP+ [cytosol] + palmitoleoyl-CoA [cytosol]
   Genes: SCD

5434. (No1) (HMR_2287No1)
   H+ [cytosol] + NADPH [cytosol] + O2 [cytosol] + palmitoyl-CoA [cytosol] + 0.000793651 prot_O00767 [extracellular] → 7-hexadecenoyl-CoA [cytosol] + 2 H2O [cytosol] + NADP+ [cytosol]
   Genes: SCD

5435. (No2) (HMR_2626No2)
   0.00574384 prot_Q92523 [extracellular] + pmet_HMR_2626 [cytosol] → L-carnitine [cytosol] + palmitoyl-CoA [cytosol]

5436. (No1) (HMR_2633No1)
   0.00574384 prot_P50416 [extracellular] + pmet_HMR_2633 [cytosol] → CoA [cytosol] + hexadecenoylcarnitine(9) [cytosol]

5437. (No2) (HMR_2633No2)
   0.00574384 prot_Q92523 [extracellular] + pmet_HMR_2633 [cytosol] → CoA [cytosol] + hexadecenoylcarnitine(9) [cytosol]

5438. (No1) (HMR_2636No1)
   0.00574384 prot_P50416 [extracellular] + pmet_HMR_2636 [cytosol] → L-carnitine [cytosol] + palmitoleoyl-CoA [cytosol]

5439. (No2) (HMR_2636No2)
   0.00574384 prot_Q92523 [extracellular] + pmet_HMR_2636 [cytosol] → L-carnitine [cytosol] + palmitoleoyl-CoA [cytosol]

5440. (No1) (HMR_2642No1)
   0.00574384 prot_P50416 [extracellular] + pmet_HMR_2642 [cytosol] → heptadecanoyl-CoA [cytosol] + L-carnitine [cytosol]

5441. (No1) (HMR_2288No1)
   H+ [cytosol] + heptadecanoyl-CoA [cytosol] + NADPH [cytosol] + O2 [cytosol] + 0.000793651 prot_O00767 [extracellular] → (10Z)-heptadecenoyl-CoA [cytosol] + 2 H2O [cytosol] + NADP+ [cytosol]
   Genes: SCD

5442. (No1) (HMR_2289No1)
   H+ [cytosol] + heptadecanoyl-CoA [cytosol] + NADPH [cytosol] + O2 [cytosol] + 0.000793651 prot_O00767 [extracellular] → 9-heptadecenoyl-CoA [cytosol] + 2 H2O [cytosol] + NADP+ [cytosol]
   Genes: SCD

5443. (No2) (HMR_2642No2)
   0.00574384 prot_Q92523 [extracellular] + pmet_HMR_2642 [cytosol] → heptadecanoyl-CoA [cytosol] + L-carnitine [cytosol]

5444. (No1) (HMR_2648No1)
   0.00574384 prot_P50416 [extracellular] + pmet_HMR_2648 [cytosol] → CoA [cytosol] + heptadecenoylcarnitine(7) [cytosol]

5445. (No2) (HMR_2648No2)
   0.00574384 prot_Q92523 [extracellular] + pmet_HMR_2648 [cytosol] → CoA [cytosol] + heptadecenoylcarnitine(7) [cytosol]

5446. (No1) (HMR_2651No1)
   0.00574384 prot_P50416 [extracellular] + pmet_HMR_2651 [cytosol] → CoA [cytosol] + heptadecenoylcarnitine(8) [cytosol]

5447. (No2) (HMR_2651No2)
   0.00574384 prot_Q92523 [extracellular] + pmet_HMR_2651 [cytosol] → CoA [cytosol] + heptadecenoylcarnitine(8) [cytosol]

5448. (No1) (HMR_2654No1)
   0.00574384 prot_P50416 [extracellular] + pmet_HMR_2654 [cytosol] → L-carnitine [cytosol] + stearoyl-CoA [cytosol]

5449. (No2) (HMR_2654No2)
   0.00574384 prot_Q92523 [extracellular] + pmet_HMR_2654 [cytosol] → L-carnitine [cytosol] + stearoyl-CoA [cytosol]

5450. (No1) (HMR_2657No1)
   0.00574384 prot_P50416 [extracellular] + pmet_HMR_2657 [cytosol] → CoA [cytosol] + octadecenoylcarnitine(5) [cytosol]

5451. (No2) (HMR_2657No2)
   0.00574384 prot_Q92523 [extracellular] + pmet_HMR_2657 [cytosol] → CoA [cytosol] + octadecenoylcarnitine(5) [cytosol]

5452. (No1) (HMR_2660No1)
   0.00574384 prot_P50416 [extracellular] + pmet_HMR_2660 [cytosol] → cis-vaccenoyl-CoA [cytosol] + L-carnitine [cytosol]

5453. (No2) (HMR_2660No2)
   0.00574384 prot_Q92523 [extracellular] + pmet_HMR_2660 [cytosol] → cis-vaccenoyl-CoA [cytosol] + L-carnitine [cytosol]

5454. (No1) (HMR_2663No1)
   0.00574384 prot_P50416 [extracellular] + pmet_HMR_2663 [cytosol] → L-carnitine [cytosol] + oleoyl-CoA [cytosol]

5455. (No2) (HMR_2663No2)
   0.00574384 prot_Q92523 [extracellular] + pmet_HMR_2663 [cytosol] → L-carnitine [cytosol] + oleoyl-CoA [cytosol]

5456. (No1) (HMR_2666No1)
   0.00574384 prot_P50416 [extracellular] + pmet_HMR_2666 [cytosol] → (9E)-octadecenoylcarnitine [cytosol] + CoA [cytosol]

5457. (No2) (HMR_2666No2)
   0.00574384 prot_Q92523 [extracellular] + pmet_HMR_2666 [cytosol] → (9E)-octadecenoylcarnitine [cytosol] + CoA [cytosol]

5458. (No1) (HMR_2669No1)
   0.00574384 prot_P50416 [extracellular] + pmet_HMR_2669 [cytosol] → CoA [cytosol] + octadecenoylcarnitine(11) [cytosol]

5459. (No2) (HMR_2669No2)
   0.00574384 prot_Q92523 [extracellular] + pmet_HMR_2669 [cytosol] → CoA [cytosol] + octadecenoylcarnitine(11) [cytosol]

5460. (No1) (HMR_2672No1)
   0.00574384 prot_P50416 [extracellular] + pmet_HMR_2672 [cytosol] → (6Z,9Z)-octadecadienoylcarnitine [cytosol] + CoA [cytosol]

5461. (No2) (HMR_2672No2)
   0.00574384 prot_Q92523 [extracellular] + pmet_HMR_2672 [cytosol] → (6Z,9Z)-octadecadienoylcarnitine [cytosol] + CoA [cytosol]

5462. (No1) (HMR_2675No1)
   0.00574384 prot_P50416 [extracellular] + pmet_HMR_2675 [cytosol] → L-carnitine [cytosol] + nonadecanoyl-CoA [cytosol]

5463. (No2) (HMR_2675No2)
   0.00574384 prot_Q92523 [extracellular] + pmet_HMR_2675 [cytosol] → L-carnitine [cytosol] + nonadecanoyl-CoA [cytosol]

5464. (No1) (HMR_2678No1)
   0.00574384 prot_P50416 [extracellular] + pmet_HMR_2678 [cytosol] → eicosanoyl-CoA [cytosol] + L-carnitine [cytosol]

5465. (No2) (HMR_2678No2)
   0.00574384 prot_Q92523 [extracellular] + pmet_HMR_2678 [cytosol] → eicosanoyl-CoA [cytosol] + L-carnitine [cytosol]

5466. (No1) (HMR_2681No1)
   0.00574384 prot_P50416 [extracellular] + pmet_HMR_2681 [cytosol] → CoA [cytosol] + eicosenoylcarnitine(7) [cytosol]

5467. (No2) (HMR_2681No2)
   0.00574384 prot_Q92523 [extracellular] + pmet_HMR_2681 [cytosol] → CoA [cytosol] + eicosenoylcarnitine(7) [cytosol]

5468. (No1) (HMR_2684No1)
   0.00574384 prot_P50416 [extracellular] + pmet_HMR_2684 [cytosol] → CoA [cytosol] + eicosenoylcarnitine(9) [cytosol]

5469. (No2) (HMR_2684No2)
   0.00574384 prot_Q92523 [extracellular] + pmet_HMR_2684 [cytosol] → CoA [cytosol] + eicosenoylcarnitine(9) [cytosol]

5470. (No1) (HMR_2687No1)
   0.00574384 prot_P50416 [extracellular] + pmet_HMR_2687 [cytosol] → CoA [cytosol] + eicosenoylcarnitine(11) [cytosol]

5471. (No2) (HMR_2687No2)
   0.00574384 prot_Q92523 [extracellular] + pmet_HMR_2687 [cytosol] → CoA [cytosol] + eicosenoylcarnitine(11) [cytosol]

5472. (No1) (HMR_2690No1)
   0.00574384 prot_P50416 [extracellular] + pmet_HMR_2690 [cytosol] → (8Z,11Z)-eicosadienoylcarnitine [cytosol] + CoA [cytosol]

5473. (No2) (HMR_2690No2)
   0.00574384 prot_Q92523 [extracellular] + pmet_HMR_2690 [cytosol] → (8Z,11Z)-eicosadienoylcarnitine [cytosol] + CoA [cytosol]

5474. (No1) (HMR_2693No1)
   0.00574384 prot_P50416 [extracellular] + pmet_HMR_2693 [cytosol] → (5Z,8Z,11Z)-eicosatrienoylcarnitine [cytosol] + CoA [cytosol]

5475. (No2) (HMR_2693No2)
   0.00574384 prot_Q92523 [extracellular] + pmet_HMR_2693 [cytosol] → (5Z,8Z,11Z)-eicosatrienoylcarnitine [cytosol] + CoA [cytosol]

5476. (No1) (HMR_2699No1)
   0.00574384 prot_P50416 [extracellular] + pmet_HMR_2699 [cytosol] → heneicosanoyl-CoA [cytosol] + L-carnitine [cytosol]

5477. (No2) (HMR_2699No2)
   0.00574384 prot_Q92523 [extracellular] + pmet_HMR_2699 [cytosol] → heneicosanoyl-CoA [cytosol] + L-carnitine [cytosol]

5478. (No1) (HMR_2702No1)
   0.00574384 prot_P50416 [extracellular] + pmet_HMR_2702 [cytosol] → docosanoyl-CoA [cytosol] + L-carnitine [cytosol]

5479. (No2) (HMR_2702No2)
   0.00574384 prot_Q92523 [extracellular] + pmet_HMR_2702 [cytosol] → docosanoyl-CoA [cytosol] + L-carnitine [cytosol]

5480. (No1) (HMR_2705No1)
   0.00574384 prot_P50416 [extracellular] + pmet_HMR_2705 [cytosol] → CoA [cytosol] + docosenoylcarnitine [cytosol]

5481. (No2) (HMR_2705No2)
   0.00574384 prot_Q92523 [extracellular] + pmet_HMR_2705 [cytosol] → CoA [cytosol] + docosenoylcarnitine [cytosol]

5482. (No1) (HMR_2708No1)
   0.00574384 prot_P50416 [extracellular] + pmet_HMR_2708 [cytosol] → CoA [cytosol] + docosenoylcarnitine(11) [cytosol]

5483. (No2) (HMR_2708No2)
   0.00574384 prot_Q92523 [extracellular] + pmet_HMR_2708 [cytosol] → CoA [cytosol] + docosenoylcarnitine(11) [cytosol]

5484. (No1) (HMR_2711No1)
   0.00574384 prot_P50416 [extracellular] + pmet_HMR_2711 [cytosol] → L-carnitine [cytosol] + linolenoyl-CoA [cytosol]

5485. (No2) (HMR_2711No2)
   0.00574384 prot_Q92523 [extracellular] + pmet_HMR_2711 [cytosol] → L-carnitine [cytosol] + linolenoyl-CoA [cytosol]

5486. (No1) (HMR_2714No1)
   0.00574384 prot_P50416 [extracellular] + pmet_HMR_2714 [cytosol] → (6Z,9Z,12Z,15Z)-octadecatetraenoylcarnitine [cytosol] + CoA [cytosol]

5487. (No2) (HMR_2714No2)
   0.00574384 prot_Q92523 [extracellular] + pmet_HMR_2714 [cytosol] → (6Z,9Z,12Z,15Z)-octadecatetraenoylcarnitine [cytosol] + CoA [cytosol]

5488. (No1) (HMR_2717No1)
   0.00574384 prot_P50416 [extracellular] + pmet_HMR_2717 [cytosol] → (8Z,11Z,14Z,17Z)-eicosatetraenoylcarnitine [cytosol] + CoA [cytosol]

5489. (No2) (HMR_2717No2)
   0.00574384 prot_Q92523 [extracellular] + pmet_HMR_2717 [cytosol] → (8Z,11Z,14Z,17Z)-eicosatetraenoylcarnitine [cytosol] + CoA [cytosol]

5490. (No1) (HMR_2720No1)
   0.00574384 prot_P50416 [extracellular] + pmet_HMR_2720 [cytosol] → (5Z,8Z,11Z,14Z,17Z)-eicosapentaenoylcarnitine [cytosol] + CoA [cytosol]

5491. (No2) (HMR_2720No2)
   0.00574384 prot_Q92523 [extracellular] + pmet_HMR_2720 [cytosol] → (5Z,8Z,11Z,14Z,17Z)-eicosapentaenoylcarnitine [cytosol] + CoA [cytosol]

5492. (No1) (HMR_2726No1)
   0.00574384 prot_P50416 [extracellular] + pmet_HMR_2726 [cytosol] → (7Z,10Z,13Z,16Z,19Z)-docosapentaenoylcarnitine [cytosol] + CoA [cytosol]

5493. (No2) (HMR_2726No2)
   0.00574384 prot_Q92523 [extracellular] + pmet_HMR_2726 [cytosol] → (7Z,10Z,13Z,16Z,19Z)-docosapentaenoylcarnitine [cytosol] + CoA [cytosol]

5494. (No1) (HMR_2730No1)
   0.00574384 prot_P50416 [extracellular] + pmet_HMR_2730 [cytosol] → CoA [cytosol] + docosahexaenoylcarnitine [cytosol]

5495. (No2) (HMR_2730No2)
   0.00574384 prot_Q92523 [extracellular] + pmet_HMR_2730 [cytosol] → CoA [cytosol] + docosahexaenoylcarnitine [cytosol]

5496. (No1) (HMR_2733No1)
   0.00574384 prot_P50416 [extracellular] + pmet_HMR_2733 [cytosol] → (11Z,14Z,17Z)-eicosatrienoylcarnitine [cytosol] + CoA [cytosol]

5497. (No2) (HMR_2733No2)
   0.00574384 prot_Q92523 [extracellular] + pmet_HMR_2733 [cytosol] → (11Z,14Z,17Z)-eicosatrienoylcarnitine [cytosol] + CoA [cytosol]

5498. (No1) (HMR_2736No1)
   0.00574384 prot_P50416 [extracellular] + pmet_HMR_2736 [cytosol] → 13,16,19-docosatrienoylcarnitine [cytosol] + CoA [cytosol]

5499. (No2) (HMR_2736No2)
   0.00574384 prot_Q92523 [extracellular] + pmet_HMR_2736 [cytosol] → 13,16,19-docosatrienoylcarnitine [cytosol] + CoA [cytosol]

5500. (No1) (HMR_2739No1)
   0.00574384 prot_P50416 [extracellular] + pmet_HMR_2739 [cytosol] → 10,13,16,19-docosatetraenoylcarnitine [cytosol] + CoA [cytosol]

5501. (No2) (HMR_2739No2)
   0.00574384 prot_Q92523 [extracellular] + pmet_HMR_2739 [cytosol] → 10,13,16,19-docosatetraenoylcarnitine [cytosol] + CoA [cytosol]

5502. (No1) (HMR_2742No1)
   0.00574384 prot_P50416 [extracellular] + pmet_HMR_2742 [cytosol] → L-carnitine [cytosol] + linoleoyl-CoA [cytosol]

5503. (No2) (HMR_2742No2)
   0.00574384 prot_Q92523 [extracellular] + pmet_HMR_2742 [cytosol] → L-carnitine [cytosol] + linoleoyl-CoA [cytosol]

5504. (No1) (HMR_2746No1)
   0.00574384 prot_P50416 [extracellular] + pmet_HMR_2746 [cytosol] → gamma-linolenoyl-CoA [cytosol] + L-carnitine [cytosol]

5505. (No2) (HMR_2746No2)
   0.00574384 prot_Q92523 [extracellular] + pmet_HMR_2746 [cytosol] → gamma-linolenoyl-CoA [cytosol] + L-carnitine [cytosol]

5506. (No1) (HMR_2752No1)
   0.00574384 prot_P50416 [extracellular] + pmet_HMR_2752 [cytosol] → dihomo-gamma-linolenoyl-CoA [cytosol] + L-carnitine [cytosol]

5507. (No2) (HMR_2752No2)
   0.00574384 prot_Q92523 [extracellular] + pmet_HMR_2752 [cytosol] → dihomo-gamma-linolenoyl-CoA [cytosol] + L-carnitine [cytosol]

5508. (No1) (HMR_2755No1)
   0.00574384 prot_P50416 [extracellular] + pmet_HMR_2755 [cytosol] → arachidonyl-CoA [cytosol] + L-carnitine [cytosol]

5509. (No2) (HMR_2755No2)
   0.00574384 prot_Q92523 [extracellular] + pmet_HMR_2755 [cytosol] → arachidonyl-CoA [cytosol] + L-carnitine [cytosol]

5510. (No1) (HMR_2759No1)
   0.00574384 prot_P50416 [extracellular] + pmet_HMR_2759 [cytosol] → CoA [cytosol] + ocosatetraenoylcarnitine [cytosol]

5511. (No2) (HMR_2759No2)
   0.00574384 prot_Q92523 [extracellular] + pmet_HMR_2759 [cytosol] → CoA [cytosol] + ocosatetraenoylcarnitine [cytosol]

5512. (No1) (HMR_2762No1)
   0.00574384 prot_P50416 [extracellular] + pmet_HMR_2762 [cytosol] → (4Z,7Z,10Z,13Z,16Z)-docosapentaenoylcarnitine [cytosol] + CoA [cytosol]

5513. (No2) (HMR_2762No2)
   0.00574384 prot_Q92523 [extracellular] + pmet_HMR_2762 [cytosol] → (4Z,7Z,10Z,13Z,16Z)-docosapentaenoylcarnitine [cytosol] + CoA [cytosol]

5514. (No1) (HMR_2768No1)
   0.00574384 prot_P50416 [extracellular] + pmet_HMR_2768 [cytosol] → CoA [cytosol] + eicosadienoylcarnitine [cytosol]

5515. (No2) (HMR_2768No2)
   0.00574384 prot_Q92523 [extracellular] + pmet_HMR_2768 [cytosol] → CoA [cytosol] + eicosadienoylcarnitine [cytosol]

5516. (No1) (HMR_2771No1)
   0.00574384 prot_P50416 [extracellular] + pmet_HMR_2771 [cytosol] → (13Z,16Z)-docosadienoylcarnitine [cytosol] + CoA [cytosol]

5517. (No2) (HMR_2771No2)
   0.00574384 prot_Q92523 [extracellular] + pmet_HMR_2771 [cytosol] → (13Z,16Z)-docosadienoylcarnitine [cytosol] + CoA [cytosol]

5518. (No1) (HMR_2774No1)
   0.00574384 prot_P50416 [extracellular] + pmet_HMR_2774 [cytosol] → 10,13,16-docosatrienoylcarnitine [cytosol] + CoA [cytosol]

5519. (No2) (HMR_2774No2)
   0.00574384 prot_Q92523 [extracellular] + pmet_HMR_2774 [cytosol] → 10,13,16-docosatrienoylcarnitine [cytosol] + CoA [cytosol]

5520. (No1) (HMR_2877No1)
   0.00574384 prot_P50416 [extracellular] + pmet_HMR_2877 [cytosol] → 12,15,18,21-tetracosatetraenoylcarnitine [cytosol] + CoA [cytosol]

5521. (No2) (HMR_2877No2)
   0.00574384 prot_Q92523 [extracellular] + pmet_HMR_2877 [cytosol] → 12,15,18,21-tetracosatetraenoylcarnitine [cytosol] + CoA [cytosol]

5522. (No1) (HMR_3032No1)
   0.00574384 prot_P50416 [extracellular] + pmet_HMR_3032 [cytosol] → L-carnitine [cytosol] + octanoyl-CoA [cytosol]

5523. (No2) (HMR_3032No2)
   0.00574384 prot_Q92523 [extracellular] + pmet_HMR_3032 [cytosol] → L-carnitine [cytosol] + octanoyl-CoA [cytosol]

5524. (No1) (HMR_0161No1)
   pmet_HMR_0161 [mitochondria] + 7.21501e-06 prot_P43155 [extracellular] → butyryl-CoA [mitochondria] + L-carnitine [mitochondria]

5525. (No2) (HMR_0161No2)
   pmet_HMR_0161 [mitochondria] + 0.00574384 prot_P23786 [extracellular] → butyryl-CoA [mitochondria] + L-carnitine [mitochondria]

5526. (No1) (HMR_2593No1)
   7.21501e-06 prot_P43155 [extracellular] + pmet_HMR_2593 [mitochondria] → acetyl-CoA [mitochondria] + L-carnitine [mitochondria]

5527. (No2) (HMR_2593No2)
   0.00574384 prot_P23786 [extracellular] + pmet_HMR_2593 [mitochondria] → acetyl-CoA [mitochondria] + L-carnitine [mitochondria]

5528. (No1) (HMR_2598No1)
   7.21501e-06 prot_P43155 [extracellular] + pmet_HMR_2598 [mitochondria] → L-carnitine [mitochondria] + propanoyl-CoA [mitochondria]

5529. (No2) (HMR_2598No2)
   0.00574384 prot_P23786 [extracellular] + pmet_HMR_2598 [mitochondria] → L-carnitine [mitochondria] + propanoyl-CoA [mitochondria]

5530. (No1) (HMR_2601No1)
   7.21501e-06 prot_P43155 [extracellular] + pmet_HMR_2601 [mitochondria] → L-carnitine [mitochondria] + malonyl-CoA [mitochondria]

5531. (No2) (HMR_2601No2)
   0.00574384 prot_P23786 [extracellular] + pmet_HMR_2601 [mitochondria] → L-carnitine [mitochondria] + malonyl-CoA [mitochondria]

5532. (No1) (HMR_2604No1)
   7.21501e-06 prot_P43155 [extracellular] + pmet_HMR_2604 [mitochondria] → lauroyl-CoA [mitochondria] + L-carnitine [mitochondria]

5533. (No2) (HMR_2604No2)
   0.00574384 prot_P23786 [extracellular] + pmet_HMR_2604 [mitochondria] → lauroyl-CoA [mitochondria] + L-carnitine [mitochondria]

5534. (No1) (HMR_2607No1)
   7.21501e-06 prot_P43155 [extracellular] + pmet_HMR_2607 [mitochondria] → L-carnitine [mitochondria] + tridecanoyl-CoA [mitochondria]

5535. (No2) (HMR_2607No2)
   0.00574384 prot_P23786 [extracellular] + pmet_HMR_2607 [mitochondria] → L-carnitine [mitochondria] + tridecanoyl-CoA [mitochondria]

5536. (No1) (HMR_2610No1)
   7.21501e-06 prot_P43155 [extracellular] + pmet_HMR_2610 [mitochondria] → L-carnitine [mitochondria] + myristoyl-CoA [mitochondria]

5537. (No2) (HMR_2610No2)
   0.00574384 prot_P23786 [extracellular] + pmet_HMR_2610 [mitochondria] → L-carnitine [mitochondria] + myristoyl-CoA [mitochondria]

5538. (No1) (HMR_2613No1)
   7.21501e-06 prot_P43155 [extracellular] + pmet_HMR_2613 [mitochondria] → CoA [mitochondria] + tetradecenoylcarnitine(5) [mitochondria]

5539. (No2) (HMR_2613No2)
   0.00574384 prot_P23786 [extracellular] + pmet_HMR_2613 [mitochondria] → CoA [mitochondria] + tetradecenoylcarnitine(5) [mitochondria]

5540. (No1) (HMR_2618No1)
   7.21501e-06 prot_P43155 [extracellular] + pmet_HMR_2618 [mitochondria] → CoA [mitochondria] + tetradecenoylcarnitine(7) [mitochondria]

5541. (No2) (HMR_2618No2)
   0.00574384 prot_P23786 [extracellular] + pmet_HMR_2618 [mitochondria] → CoA [mitochondria] + tetradecenoylcarnitine(7) [mitochondria]

5542. (No1) (HMR_2622No1)
   7.21501e-06 prot_P43155 [extracellular] + pmet_HMR_2622 [mitochondria] → CoA [mitochondria] + tetradecenoylcarnitine(9) [mitochondria]

5543. (No2) (HMR_2622No2)
   0.00574384 prot_P23786 [extracellular] + pmet_HMR_2622 [mitochondria] → CoA [mitochondria] + tetradecenoylcarnitine(9) [mitochondria]

5544. (No1) (HMR_2625No1)
   7.21501e-06 prot_P43155 [extracellular] + pmet_HMR_2625 [mitochondria] → L-carnitine [mitochondria] + pentadecanoyl-CoA [mitochondria]

5545. (No2) (HMR_2625No2)
   0.00574384 prot_P23786 [extracellular] + pmet_HMR_2625 [mitochondria] → L-carnitine [mitochondria] + pentadecanoyl-CoA [mitochondria]

5546. (No1) (HMR_2630No1)
   7.21501e-06 prot_P43155 [extracellular] + pmet_HMR_2630 [mitochondria] → L-carnitine [mitochondria] + palmitoyl-CoA [mitochondria]

5547. (No2) (HMR_2630No2)
   0.00574384 prot_P23786 [extracellular] + pmet_HMR_2630 [mitochondria] → L-carnitine [mitochondria] + palmitoyl-CoA [mitochondria]

5548. (No1) (HMR_2635No1)
   7.21501e-06 prot_P43155 [extracellular] + pmet_HMR_2635 [mitochondria] → CoA [mitochondria] + hexadecenoylcarnitine(9) [mitochondria]

5549. (No2) (HMR_2635No2)
   0.00574384 prot_P23786 [extracellular] + pmet_HMR_2635 [mitochondria] → CoA [mitochondria] + hexadecenoylcarnitine(9) [mitochondria]

5550. (No1) (HMR_2640No1)
   7.21501e-06 prot_P43155 [extracellular] + pmet_HMR_2640 [mitochondria] → L-carnitine [mitochondria] + palmitoleoyl-CoA [mitochondria]

5551. (No2) (HMR_2640No2)
   0.00574384 prot_P23786 [extracellular] + pmet_HMR_2640 [mitochondria] → L-carnitine [mitochondria] + palmitoleoyl-CoA [mitochondria]

5552. (No1) (HMR_2646No1)
   7.21501e-06 prot_P43155 [extracellular] + pmet_HMR_2646 [mitochondria] → heptadecanoyl-CoA [mitochondria] + L-carnitine [mitochondria]

5553. (No2) (HMR_2646No2)
   0.00574384 prot_P23786 [extracellular] + pmet_HMR_2646 [mitochondria] → heptadecanoyl-CoA [mitochondria] + L-carnitine [mitochondria]

5554. (No1) (HMR_2650No1)
   7.21501e-06 prot_P43155 [extracellular] + pmet_HMR_2650 [mitochondria] → CoA [mitochondria] + heptadecenoylcarnitine(7) [mitochondria]

5555. (No2) (HMR_2650No2)
   0.00574384 prot_P23786 [extracellular] + pmet_HMR_2650 [mitochondria] → CoA [mitochondria] + heptadecenoylcarnitine(7) [mitochondria]

5556. (No1) (HMR_2653No1)
   7.21501e-06 prot_P43155 [extracellular] + pmet_HMR_2653 [mitochondria] → CoA [mitochondria] + heptadecenoylcarnitine(8) [mitochondria]

5557. (No2) (HMR_2653No2)
   0.00574384 prot_P23786 [extracellular] + pmet_HMR_2653 [mitochondria] → CoA [mitochondria] + heptadecenoylcarnitine(8) [mitochondria]

5558. (No1) (HMR_2656No1)
   7.21501e-06 prot_P43155 [extracellular] + pmet_HMR_2656 [mitochondria] → L-carnitine [mitochondria] + stearoyl-CoA [mitochondria]

5559. (No2) (HMR_2656No2)
   0.00574384 prot_P23786 [extracellular] + pmet_HMR_2656 [mitochondria] → L-carnitine [mitochondria] + stearoyl-CoA [mitochondria]

5560. (No1) (HMR_2659No1)
   7.21501e-06 prot_P43155 [extracellular] + pmet_HMR_2659 [mitochondria] → CoA [mitochondria] + octadecenoylcarnitine(5) [mitochondria]

5561. (No2) (HMR_2659No2)
   0.00574384 prot_P23786 [extracellular] + pmet_HMR_2659 [mitochondria] → CoA [mitochondria] + octadecenoylcarnitine(5) [mitochondria]

5562. (No1) (HMR_2662No1)
   7.21501e-06 prot_P43155 [extracellular] + pmet_HMR_2662 [mitochondria] → cis-vaccenoyl-CoA [mitochondria] + L-carnitine [mitochondria]

5563. (No2) (HMR_2662No2)
   0.00574384 prot_P23786 [extracellular] + pmet_HMR_2662 [mitochondria] → cis-vaccenoyl-CoA [mitochondria] + L-carnitine [mitochondria]

5564. (No1) (HMR_2665No1)
   7.21501e-06 prot_P43155 [extracellular] + pmet_HMR_2665 [mitochondria] → L-carnitine [mitochondria] + oleoyl-CoA [mitochondria]

5565. (No2) (HMR_2665No2)
   0.00574384 prot_P23786 [extracellular] + pmet_HMR_2665 [mitochondria] → L-carnitine [mitochondria] + oleoyl-CoA [mitochondria]

5566. (No1) (HMR_2668No1)
   7.21501e-06 prot_P43155 [extracellular] + pmet_HMR_2668 [mitochondria] → (9E)-octadecenoylcarnitine [mitochondria] + CoA [mitochondria]

5567. (No2) (HMR_2668No2)
   0.00574384 prot_P23786 [extracellular] + pmet_HMR_2668 [mitochondria] → (9E)-octadecenoylcarnitine [mitochondria] + CoA [mitochondria]

5568. (No1) (HMR_2671No1)
   7.21501e-06 prot_P43155 [extracellular] + pmet_HMR_2671 [mitochondria] → CoA [mitochondria] + octadecenoylcarnitine(11) [mitochondria]

5569. (No2) (HMR_2671No2)
   0.00574384 prot_P23786 [extracellular] + pmet_HMR_2671 [mitochondria] → CoA [mitochondria] + octadecenoylcarnitine(11) [mitochondria]